ecModel_batch (SysBioChalmers/EnzymeConstrained_humanModels), a genome-scale metabolic model of Homo sapiens: subsystems with one or two reactions

R group synthesis
1. R Group Artificial Flux (C16:1) (ARTFR12)
   H+ [mitochondria] + NADPH [mitochondria] + palmitoleoyl-CoA [cytosol] => NADP+ [mitochondria] + R Group 1 Coenzyme A [cytosol]

Beta oxidation of odd-chain fatty acids (peroxisomal)
1. HMR 3056 (HMR_3056)
   10 CoA + 10 H2O + 10 NAD+ + 10 O2 + tricosanoyl-CoA => 10 acetyl-CoA + 10 H+ + 10 H2O2 + 10 NADH + propanoyl-CoA  (peroxisome)

Fatty acid desaturation (odd-chain)
1. (No1) (HMR_2288No1)
   H+ [cytosol] + heptadecanoyl-CoA [cytosol] + NADPH [cytosol] + O2 [cytosol] + 0.00079365 prot_O00767 [extracellular] => (10Z)-heptadecenoyl-CoA [cytosol] + 2 H2O [cytosol] + NADP+ [cytosol]
   Genes: SCD
2. (No1) (HMR_2289No1)
   H+ [cytosol] + heptadecanoyl-CoA [cytosol] + NADPH [cytosol] + O2 [cytosol] + 0.00079365 prot_O00767 [extracellular] => 9-heptadecenoyl-CoA [cytosol] + 2 H2O [cytosol] + NADP+ [cytosol]
   Genes: SCD

Heme synthesis
1. Protoporphyrinogen Oxidase, Mitochondrial (No1) (PPPGOmNo1)
   3 O2 [mitochondria] + 2 protoporphyrinogen IX [mitochondria] + 0.011111 prot_P50336 [extracellular] => 6 H2O [mitochondria] + 2 protoporphyrin [mitochondria]
   Genes: PPOX
2. Ferrochelatase, Mitochondrial (No1) (FCLTmNo1)
   Fe2+ [mitochondria] + protoporphyrin [mitochondria] + 0.0027778 prot_P22830 [extracellular] => 2 H+ [mitochondria] + heme [mitochondria]
   Genes: FECH

Triacylglycerol synthesis
1. Lipase (No1) (LPS3No1)
   1-acylglycerol-3P-LD-TG1 pool [cytosol] + H2O [cytosol] + 0.00024582 prot_Q99685 [extracellular] => glycerol [cytosol] + H+ [cytosol] + R Total 2 Position [cytosol]
   Genes: MGLL

Phenylalanine metabolism
1. Phenylalanine Transaminase, Mitochondrial (No1) (PHETA1mNo1)
   AKG [mitochondria] + phenylalanine [mitochondria] + 6.3131e-07 prot_P00505 [extracellular] => glutamate [mitochondria] + phenylpyruvate [mitochondria]
   Genes: GOT2
2. Phenylalanine Transaminase, Mitochondrial (reversible) (No1) (PHETA1m_REVNo1)
   glutamate [mitochondria] + phenylpyruvate [mitochondria] + 2.5253e-06 prot_P00505 [extracellular] => AKG [mitochondria] + phenylalanine [mitochondria]
   Genes: GOT2

Vitamin B2 metabolism
1. FAD Diphosphatase (No1) (FADDPleNo1)
   FAD + H2O + 4.2735e-07 prot_P22413 => AMP + 2 H+ + FMN  (extracellular)
   Genes: ENPP1

CoA synthesis
1. Phosphopantothenate-Cysteine Ligase (No1) (PPNCL3No1)
   ATP [cytosol] + cysteine [cytosol] + D-4-phosphopantothenate [cytosol] + 0.00049603 prot_Q9HAB8 [extracellular] => (R)-4-phosphopantothenoyl-cysteine [cytosol] + AMP [cytosol] + H+ [cytosol] + PPi [cytosol]
   Genes: PPCS